Path2Models BMID000000140640: Purine metabolism
Organism: Isosphaera pallida (strain ATCC 43644 / DSM 9630 / IS1B)
85 reactions and 96 genes.
The model assigns no subsystems; reactions are grouped by the KEGG pathway of their KEGG reaction, so a group may be only a fragment of its pathway. Arrows are two-way because the pipeline did not curate directions.

1. ATP:pyruvate 2-O-phosphotransferase, EC 2.7.1.40
   pyruvate + ATP <=> H(+) + ADP + phosphoenolpyruvate  (intracellular)
   Genes: Isop_3731 or Isop_1641 or MetaCyc_GI5T_3791_MONOMER

2. GTP:pyruvate 2-O-phosphotransferase, EC 2.7.1.40
   H(+) + pyruvate + GTP <=> H(+) + GDP(2-) + phosphoenolpyruvate  (intracellular)
   Genes: Isop_3731 or Isop_1641

3. 2'-Deoxyguanosine 5'-diphosphate:oxidized-thioredoxin 2'-oxidoreductase, EC 1.17.4.1
   thioredoxin + GDP(2-) <=> thioredoxin disulfide + H2O + dGDP  (intracellular)
   Genes: Isop_1592

4. ATP:dGMP phosphotransferase, EC 2.7.4.12, 2.7.4.8
   dGDP + ADP <=> ATP + dGMP(2-)  (intracellular)
   Genes: Isop_1877

5. 2'-Deoxyguanosine 5'-monophosphate phosphohydrolase, EC 3.1.3.2, 3.1.3.31, 3.1.3.5, 3.1.3.6, 3.6.1.11
   H2O + dGMP(2-) <=> 2'-deoxyguanosine + phosphate  (intracellular)
   Genes: Isop_0013 or Isop_3030

6. Deoxyguanosine:orthophosphate ribosyltransferase, EC 2.4.2.1, 2.4.2.4
   guanine + 2-deoxy-alpha-D-ribose 1-phosphate(2-) <=> 2'-deoxyguanosine + phosphate  (intracellular)
   Genes: Isop_0275 or Isop_1489

7. ATP:deoxyguanosine 5'-phosphotransferase, EC 2.7.1.113, 2.7.1.74
   H(+) + dGMP(2-) + ADP <=> ATP + 2'-deoxyguanosine  (intracellular)
   Genes: Isop_0013 or Isop_3030

8. 2'-Deoxyguanosine 5'-triphosphate diphosphohydrolase, EC 3.5.4.25, 3.6.1.-, 3.6.1.19, 3.6.1.23, 3.6.1.55, 3.6.1.56
   H2O + dGTP(3-) <=> H(+) + diphosphate(3-) + dGMP(2-)  (intracellular)
   Genes: Isop_3422

9. 5-phosphoribosylamine:diphosphate phospho-alpha-D-ribosyltransferase (glutamate-amidating), EC 2.4.2.14
   H2O + L-glutamine zwitterion + 5-phosphoribosyl diphosphate <=> diphosphate(3-) + 5-phosphonato-D-ribosylaminium(1-) + L-glutamate  (intracellular)
   Genes: Isop_2062 or MetaCyc_GI5T_2095_MONOMER

10. Xanthosine-5'-phosphate:L-glutamine amido-ligase (AMP-forming), EC 6.3.4.1, 6.3.5.2
   H2O + 5'-xanthylate(2-) + ATP + L-glutamine zwitterion <=> 2 H(+) + diphosphate(3-) + GMP(3-) + AMP + L-glutamate  (intracellular)
   Genes: Isop_2864 or MetaCyc_GI5T_2907_MONOMER

11. 5'-Phosphoribosylformylglycinamide:L-glutamine amido-ligase (ADP-forming), EC 6.3.5.3
   H2O + ATP + L-glutamine zwitterion + N(2)-formyl-N(1)-(5-phospho-D-ribosyl)glycinamide(2-) <=> H(+) + 2-(Formamido)-N1-(5-prime-phosphoribosyl)acetamidine + ADP + L-glutamate + phosphate  (intracellular)
   Genes: Isop_1807 or Isop_1809 or MetaCyc_GI5T_1837_MONOMER or MetaCyc_GI5T_1839_MONOMER

12. 2-(Formamido)-N1-(5-phosphoribosyl)acetamidine cyclo-ligase (ADP-forming), EC 6.3.3.1
   H(+) + ATP + 2-(Formamido)-N1-(5-prime-phosphoribosyl)acetamidine <=> H(+) + 5-amino-1-(5-phosphonato-D-ribosyl)imidazol-3-ium + ADP + phosphate  (intracellular)
   Genes: Isop_3320 or MetaCyc_GI5T_3373_MONOMER

13. 5-amino-1-(5-phospho-D-ribosyl)imidazole:carbon-dioxide ligase (ADP-forming), EC 6.3.4.18
   2 H(+) + 5-carboxylatoamino-1-(5-O-phosphonato-D-ribosyl)imidazole(3-) + ADP + phosphate <=> ATP + 5-amino-1-(5-phosphonato-D-ribosyl)imidazol-3-ium + bicarbonate  (intracellular)
   Genes: Isop_3149 or MetaCyc_GI5T_3198_MONOMER

14. 1-(5-phospho-D-ribosyl)-5-amino-4-imidazolecarboxylate carboxy-lyase, EC 4.1.1.21
   2 H(+) + 5-amino-1-(5-phosphonato-D-ribosyl)imidazole-4-carboxylate <=> CO(2) + 5-amino-1-(5-phosphonato-D-ribosyl)imidazol-3-ium  (intracellular)
   Genes: MetaCyc_GI5T_3197_MONOMER or MetaCyc_GI5T_3198_MONOMER

15. ATP:carbamate phosphotransferase, EC 2.7.2.2
   2 H(+) + carbamoyl phosphate(2-) + ADP <=> CO(2) + NH4(+) + ATP  (intracellular)

16. Xanthosine-5'-phosphate:ammonia ligase (AMP-forming), EC 6.3.4.1, 6.3.5.2
   2 H(+) + diphosphate(3-) + GMP(3-) + AMP <=> NH4(+) + 5'-xanthylate(2-) + ATP  (intracellular)
   Genes: Isop_2864 or MetaCyc_GI5T_2907_MONOMER

17. Guanine aminohydrolase, EC 3.5.4.3
   H(+) + H2O + guanine <=> NH4(+) + 9H-xanthine  (intracellular)
   Genes: Isop_3633 or MetaCyc_GI5T_3690_MONOMER

18. Deoxyadenosine aminohydrolase, EC 3.5.4.17, 3.5.4.4
   H(+) + H2O + 2'-deoxyadenosine <=> NH4(+) + 2'-deoxyinosine  (intracellular)

19. Deoxyinosine:orthophosphate ribosyltransferase, EC 2.4.2.1, 2.4.2.4
   hypoxanthine + 2-deoxy-alpha-D-ribose 1-phosphate(2-) <=> phosphate + 2'-deoxyinosine  (intracellular)
   Genes: Isop_0275 or Isop_1489

20. Adenosine aminohydrolase, EC 3.5.4.4
   H(+) + H2O + adenosine <=> NH4(+) + inosine  (intracellular)

21. Inosine 5'-monophosphate phosphohydrolase, EC 3.1.3.1, 3.1.3.31, 3.1.3.5
   inosine + phosphate <=> IMP(2-) + H2O  (intracellular)
   Genes: Isop_0013 or Isop_3030 or MetaCyc_GI5T_2402_MONOMER

22. IMP:L-aspartate ligase (GDP-forming), EC 6.3.4.4
   H(+) + IMP(2-) + L-aspartate(1-) + GTP <=> 2 H(+) + GDP(2-) + N(6)-(1,2-dicarboxylatoethyl)-AMP(4-) + phosphate  (intracellular)
   Genes: Isop_0970 or MetaCyc_GI5T_980_MONOMER

23. N6-(1,2-dicarboxyethyl)AMP AMP-lyase (fumarate-forming), EC 4.3.2.2
   AMP + fumarate(2-) <=> N(6)-(1,2-dicarboxylatoethyl)-AMP(4-)  (intracellular)
   Genes: Isop_0660 or MetaCyc_GI5T_668_MONOMER

24. ATP:GMP phosphotransferase, EC 2.7.4.8
   H(+) + GMP(3-) + ATP <=> GDP(2-) + ADP  (intracellular)
   Genes: Isop_1877 or MetaCyc_GI5T_1907_MONOMER

25. polyribonucleotide:phosphate guanylyltransferase, EC 2.7.7.8
   A 3'-phosphopolynucleotide + phosphate <=> GDP(2-) + A 3'-phosphopolynucleotide  (intracellular)
   Genes: Isop_3480

26. polyribonucleotide:phosphate adenylyltransferase, EC 2.7.7.8
   A 3'-phosphopolynucleotide + phosphate <=> A 3'-phosphopolynucleotide + ADP  (intracellular)
   Genes: Isop_3480

27. ATP:polynucleotide adenylyltransferase, EC 2.7.7.19, 2.7.7.48, 2.7.7.6
   ATP + A 3'-phosphopolynucleotide <=> diphosphate(3-) + A 3'-phosphopolynucleotide  (intracellular)
   Genes: Isop_0105 or Isop_1658 or Isop_2104 or Isop_3471

28. GTP:RNA guanylyltransferase (DNA-directed), EC 2.7.7.48, 2.7.7.6
   A 3'-phosphopolynucleotide + GTP <=> diphosphate(3-) + A 3'-phosphopolynucleotide  (intracellular)
   Genes: Isop_0105 or Isop_1658 or Isop_2104 or Isop_3471

29. ATP diphosphate-lyase (cyclizing; 3',5'-cyclic-AMP-forming), EC 4.6.1.1
   ATP <=> diphosphate(3-) + 3',5'-cyclic AMP(1-)  (intracellular)
   Genes: Isop_1266 or Isop_1896 or MetaCyc_GI5T_1280_MONOMER or MetaCyc_GI5T_1926_MONOMER or MetaCyc_GI5T_1717_MONOMER

30. Deoxyadenosine 5'-triphosphate:DNA deoxynucleotidyltransferase (DNA-directed), EC 2.7.7.7
   diphosphate(3-) + DNA <=> dATP + DNA  (intracellular)
   Genes: Isop_0907 or Isop_1265 or Isop_1325 or Isop_1922 or Isop_2145 or Isop_2992

31. ATP:dADP phosphotransferase, EC 2.7.4.6
   ATP + dADP <=> dATP + ADP  (intracellular)
   Genes: Isop_1641 or Isop_3731 or MetaCyc_GI5T_1663_MONOMER

32. dATP:pyruvate 2-O-phosphotransferase, EC 2.7.1.40
   pyruvate + dATP <=> H(+) + dADP + phosphoenolpyruvate  (intracellular)
   Genes: Isop_3731 or Isop_1641

33. 2'-Deoxyadenosine 5'-diphosphate:oxidized-thioredoxin 2'-oxidoreductase, EC 1.17.4.1
   thioredoxin + ADP <=> thioredoxin disulfide + H2O + dADP  (intracellular)
   Genes: Isop_1592 or MetaCyc_GI5T_1612_MONOMER

34. ATP:dAMP phosphotransferase, EC 2.7.4.11, 2.7.4.3
   dADP + ADP <=> ATP + dAMP  (intracellular)
   Genes: Isop_2296

35. 2'-Deoxyadenosine 5'-monophosphate phosphohydrolase, EC 3.1.3.5
   H2O + dAMP <=> 2'-deoxyadenosine + phosphate  (intracellular)
   Genes: Isop_0013 or Isop_3030

36. Deoxyadenosine:orthophosphate ribosyltransferase, EC 2.4.2.1, 2.4.2.4
   adenine + 2-deoxy-alpha-D-ribose 1-phosphate(2-) <=> 2'-deoxyadenosine + phosphate  (intracellular)
   Genes: Isop_0275 or Isop_1489

37. ATP:deoxyadenosine 5'-phosphotransferase, EC 2.7.1.74, 2.7.1.76
   H(+) + dAMP + ADP <=> ATP + 2'-deoxyadenosine  (intracellular)
   Genes: Isop_0013 or Isop_3030

38. dGTP:pyruvate 2-O-phosphotransferase, EC 2.7.1.40
   pyruvate + dGTP(3-) <=> H(+) + dGDP + phosphoenolpyruvate  (intracellular)
   Genes: Isop_3731 or Isop_1641

39. ATP:dGDP phosphotransferase, EC 2.7.4.6
   H(+) + ATP + dGDP <=> dGTP(3-) + ADP  (intracellular)
   Genes: Isop_1641 or Isop_3731 or MetaCyc_GI5T_1663_MONOMER

40. Deoxyguanosine 5'-triphosphate:DNA deoxynucleotidyltransferase (DNA-directed), EC 2.7.7.7
   diphosphate(3-) + DNA <=> dGTP(3-) + DNA  (intracellular)
   Genes: Isop_0907 or Isop_1265 or Isop_1325 or Isop_1922 or Isop_2145 or Isop_2992

41. AMP:diphosphate phospho-D-ribosyltransferase, EC 2.4.2.7, 2.4.2.8
   adenine + 5-phosphoribosyl diphosphate <=> diphosphate(3-) + AMP  (intracellular)
   Genes: Isop_1223 or MetaCyc_GI5T_1237_MONOMER

42. IMP:diphosphate phospho-D-ribosyltransferase, EC 2.4.2.8
   hypoxanthine + 5-phosphoribosyl diphosphate <=> diphosphate(3-) + IMP(2-)  (intracellular)
   Genes: Isop_1836 or MetaCyc_GI5T_1866_MONOMER

43. IMP:NAD+ oxidoreductase, EC 1.1.1.205
   H(+) + NADH(2-) + 5'-xanthylate(2-) <=> IMP(2-) + H2O + NAD(+)  (intracellular)
   Genes: Isop_2659 or MetaCyc_GI5T_2697_MONOMER

44. Inosine 5'-triphosphate pyrophosphohydrolase, EC 3.6.1.-, 3.6.1.19, 3.6.1.8
   H2O + ITP(3-) <=> H(+) + diphosphate(3-) + IMP(2-)  (intracellular)
   Genes: Isop_3422

45. IMP 1,2-hydrolase (decyclizing), EC 2.1.2.3, 3.5.4.10
   IMP(2-) + H2O <=> 5-formamido-1-(5-phospho-D-ribosyl)imidazole-4-carboxamide(2-)  (intracellular)
   Genes: Isop_0525 or MetaCyc_GI5T_533_MONOMER

46. 10-Formyltetrahydrofolate:5'-phosphoribosyl-5-amino-4-imidazolecarboxamide formyltransferase, EC 2.1.2.3
   10-formyltetrahydrofolate(2-) + 5-amino-1-(5-phospho-D-ribosyl)imidazole-4-carboxamide(2-) <=> 5-formamido-1-(5-phospho-D-ribosyl)imidazole-4-carboxamide(2-) + (6S)-5,6,7,8-tetrahydrofolate  (intracellular)
   Genes: Isop_0525 or Isop_0337 or Isop_1057 or MetaCyc_GI5T_533_MONOMER

47. 5-formaminoimidazole-4-carboxamide-1-beta-D-ribofuranosyl 5'-monophosphate synthetase, EC 6.3.4.-
   ATP + 5-amino-1-(5-phospho-D-ribosyl)imidazole-4-carboxamide(2-) + formate <=> 5-formamido-1-(5-phospho-D-ribosyl)imidazole-4-carboxamide(2-) + ADP + phosphate  (intracellular)
   Genes: Isop_0525

48. 10-Formyltetrahydrofolate:5'-phosphoribosylglycinamide formyltransferase, EC 2.1.2.2
   H(+) + N(2)-formyl-N(1)-(5-phospho-D-ribosyl)glycinamide(2-) + (6S)-5,6,7,8-tetrahydrofolate <=> 10-formyltetrahydrofolate(2-) + N(1)-(5-phospho-D-ribosyl)glycinamide(1-)  (intracellular)
   Genes: Isop_0337 or Isop_0525 or Isop_1057 or MetaCyc_GI5T_344_MONOMER

49. 5-Phospho-D-ribosylamine:glycine ligase (ADP-forming), EC 6.3.4.13
   H(+) + N(1)-(5-phospho-D-ribosyl)glycinamide(1-) + ADP + phosphate <=> glycine + ATP + 5-phosphonato-D-ribosylaminium(1-)  (intracellular)
   Genes: Isop_1225 or MetaCyc_GI5T_1239_MONOMER

50. 5'-Inosinate phosphoribohydrolase, EC 3.2.2.12
   hypoxanthine + D-ribose 5-phosphate <=> IMP(2-) + H2O  (intracellular)
   Genes: Isop_1836

51. XMP:pyrophosphate phosphoribosyltransferase, EC 2.4.2.22, 2.4.2.8
   9H-xanthine + 5-phosphoribosyl diphosphate <=> diphosphate(3-) + 5'-xanthylate(2-)  (intracellular)
   Genes: Isop_1836

52. GMP:diphosphate 5-phospho-alpha-D-ribosyltransferase, EC 2.4.2.22, 2.4.2.7, 2.4.2.8
   guanine + 5-phosphoribosyl diphosphate <=> diphosphate(3-) + GMP(3-)  (intracellular)
   Genes: Isop_1836 or Isop_1223 or MetaCyc_GI5T_1866_MONOMER

53. Guanosine 5'-monophosphate phosphohydrolase, EC 3.1.3.1, 3.1.3.2, 3.1.3.25, 3.1.3.31, 3.1.3.5, 3.1.3.6, 3.6.1.11
   guanosine + phosphate <=> GMP(3-) + H2O  (intracellular)
   Genes: Isop_0013 or Isop_3030 or MetaCyc_GI5T_2402_MONOMER

54. GTP diphosphohydrolase (diphosphate-forming), EC 3.5.4.25, 3.6.1.19, 3.6.1.55, 3.6.1.8, 3.6.1.9
   H2O + GTP <=> H(+) + diphosphate(3-) + GMP(3-)  (intracellular)
   Genes: Isop_3422

55. ATP:sulfate adenylyltransferase, EC 2.7.7.4
   H(+) + ATP + sulfate <=> diphosphate(3-) + adenosine 5'-phosphosulfate  (intracellular)
   Genes: Isop_0836 or MetaCyc_GI5T_846_MONOMER

56. ATP:adenylylsulfate 3'-phosphotransferase, EC 2.7.1.25
   H(+) + 3'-phosphoadenosine-5'-phosphosulfate + ADP <=> adenosine 5'-phosphosulfate + ATP  (intracellular)
   Genes: Isop_3745 or MetaCyc_GI5T_846_MONOMER

57. XTP pyrophosphohydrolase, EC 3.6.1.-, 3.6.1.19
   H(+) + diphosphate(3-) + 5'-xanthylate(2-) <=> XTP(3-) + H2O  (intracellular)
   Genes: Isop_3422

58. 2'-Deoxyinosine-5'-triphosphate pyrophosphohydrolase, EC 3.6.1.-, 3.6.1.19
   dITP + H2O <=> H(+) + diphosphate(3-) + dIMP  (intracellular)
   Genes: Isop_3422

59. GTP diphosphate-lyase (cyclizing; 3',5'-cyclic-GMP-forming), EC 4.6.1.1, 4.6.1.2
   diphosphate(3-) + 3',5'-cyclic GMP(1-) <=> GTP  (intracellular)
   Genes: Isop_1266 or Isop_1896 or MetaCyc_GI5T_1280_MONOMER

60. 1-(5'-Phosphoribosyl)-5-amino-4-imidazolecarboxamide:pyrophosphate phosphoribosyltransferase, EC 2.4.2.7
   5-phosphoribosyl diphosphate + 5-amino-4-imidazolecarboxyamide <=> diphosphate(3-) + 5-amino-1-(5-phospho-D-ribosyl)imidazole-4-carboxamide(2-)  (intracellular)
   Genes: Isop_1223

61. 1-(5'-Phosphoribosyl)-5-amino-4-(N-succinocarboxamide)-imidazole AMP-lyase, EC 4.3.2.2
   (2S)-2-[5-amino-1-(5-O-phosphonato-beta-D-ribosyl)imidazole-4-carboxamido]succinate <=> 5-amino-1-(5-phospho-D-ribosyl)imidazole-4-carboxamide(2-) + fumarate(2-)  (intracellular)
   Genes: Isop_0660 or MetaCyc_GI5T_668_MONOMER

62. Xanthosine 5'-phosphate phosphohydrolase, EC 3.1.3.5
   H2O + 5'-xanthylate(2-) <=> xanthosine + phosphate  (intracellular)
   Genes: Isop_0013 or Isop_3030 or MetaCyc_GI5T_2402_MONOMER

63. Xanthosine:orthophosphate ribosyltransferase, EC 2.4.2.-, 2.4.2.1
   9H-xanthine + alpha-D-ribose 1-phosphate(2-) <=> xanthosine + phosphate  (intracellular)
   Genes: Isop_0275 or Isop_1489 or MetaCyc_GI5T_280_MONOMER or MetaCyc_GI5T_1507_MONOMER

64. hypoxanthine:NAD+ oxidoreductase, EC 1.1.1.204, 1.17.1.4
   H2O + hypoxanthine + NAD(+) <=> H(+) + NADH(2-) + 9H-xanthine  (intracellular)
   Genes: Isop_2869 or Isop_2870 or Isop_2871

65. xanthine:NAD+ oxidoreductase, EC 1.1.1.204, 1.17.1.4
   H(+) + NADH(2-) + 7,9-dihydro-1H-purine-2,6,8(3H)-trione <=> 9H-xanthine + H2O + NAD(+)  (intracellular)
   Genes: Isop_2869 or Isop_2870 or Isop_2871

66. Hypoxanthine:oxygen oxidoreductase, EC 1.17.1.4, 1.17.3.2, 1.2.3.11
   H2O + hypoxanthine + dioxygen <=> 9H-xanthine + hydrogen peroxide  (intracellular)
   Genes: Isop_2869 or Isop_2870 or Isop_2871

67. Xanthine:oxygen oxidoreductase, EC 1.17.3.2
   hydrogen peroxide + 7,9-dihydro-1H-purine-2,6,8(3H)-trione <=> 9H-xanthine + H2O + dioxygen  (intracellular)
   Genes: Isop_2869 or Isop_2870 or Isop_2871

68. ATP:GDP phosphotransferase, EC 2.7.4.6, 2.7.4.8
   H(+) + GTP + ADP <=> ATP + GDP(2-)  (intracellular)
   Genes: Isop_1641 or Isop_3731 or MetaCyc_GI5T_1663_MONOMER

69. GTP phosphohydrolase, EC 3.6.1.15, 3.6.1.3, 3.6.1.5, 3.6.5.-, 3.6.5.1, 3.6.5.2, 3.6.5.3, 3.6.5.4, 3.6.5.5, 3.6.5.6, 3.6.5.n1
   H(+) + H2O + GTP <=> H(+) + GDP(2-) + phosphate  (intracellular)
   Genes: MetaCyc_GI5T_3354_MONOMER or MetaCyc_GI5T_218_MONOMER or MetaCyc_GI5T_1544_MONOMER

70. inosine:phosphate alpha-D-ribosyltransferase, EC 2.4.2.1, 2.4.2.15, 2.4.2.44
   hypoxanthine + alpha-D-ribose 1-phosphate(2-) <=> inosine + phosphate  (intracellular)
   Genes: Isop_0275 or Isop_1489

71. ATP:D-ribose-5-phosphate diphosphotransferase, EC 2.7.6.1
   H(+) + AMP + 5-phosphoribosyl diphosphate <=> ATP + D-ribose 5-phosphate  (intracellular)
   Genes: Isop_1781 or MetaCyc_GI5T_1807_MONOMER

72. ADP-ribose ribophosphohydrolase, EC 3.6.1.-, 3.6.1.13, 3.6.1.21, 3.6.1.53
   H2O + ADP-D-ribose <=> 2 H(+) + AMP + D-ribose 5-phosphate  (intracellular)
   Genes: Isop_2671

73. 1-(5-Phosphoribosyl)-5-amino-4-carboxyimidazole:L-aspartate ligase (ADP-forming), EC 6.3.2.6
   H(+) + (2S)-2-[5-amino-1-(5-O-phosphonato-beta-D-ribosyl)imidazole-4-carboxamido]succinate + ADP + phosphate <=> ATP + L-aspartate(1-) + 5-amino-1-(5-phosphonato-D-ribosyl)imidazole-4-carboxylate  (intracellular)
   Genes: Isop_0910 or MetaCyc_GI5T_920_MONOMER

74. 5-carboxyamino-1-(5-phospho-D-ribosyl)imidazole carboxymutase, EC 5.4.99.18
   5-amino-1-(5-phosphonato-D-ribosyl)imidazole-4-carboxylate <=> 5-carboxylatoamino-1-(5-O-phosphonato-D-ribosyl)imidazole(3-)  (intracellular)
   Genes: Isop_3148 or MetaCyc_GI5T_3197_MONOMER

75. ATP:ADP phosphatransferase, EC 2.4.2.12, 2.7.4.6, 3.6.4.10
   ATP + ADP <=> ATP + ADP  (intracellular)
   Genes: Isop_1641 or Isop_3731

76. ATP:AMP phosphotransferase, EC 2.7.4.3
   AMP + ATP <=> 2 ADP  (intracellular)
   Genes: Isop_2296 or MetaCyc_GI5T_2332_MONOMER

77. ATP:IDP phosphotransferase, EC 2.7.4.6
   H(+) + ATP + IDP <=> ITP(3-) + ADP  (intracellular)
   Genes: Isop_1641

78. ATP:dIDP phosphotransferase, EC 2.7.4.6
   dIDP + ATP <=> dITP + ADP  (intracellular)
   Genes: Isop_1641

79. ATP:adenosine 5'-phosphotransferase, EC 2.7.1.20, 2.7.1.74
   H(+) + AMP + ADP <=> adenosine + ATP  (intracellular)
   Genes: Isop_0013 or Isop_3030

80. Adenosine 5'-monophosphate phosphohydrolase, EC 3.1.3.1, 3.1.3.2, 3.1.3.31, 3.1.3.5, 3.1.3.6, 3.6.1.11, 3.6.1.5, 3.6.1.9
   adenosine + phosphate <=> AMP + H2O  (intracellular)
   Genes: Isop_0013 or Isop_3030 or MetaCyc_GI5T_2402_MONOMER

81. Adenosine:phosphate alpha-D-ribosyltransferase, EC 2.4.2.1, 2.4.2.28
   adenosine + phosphate <=> adenine + alpha-D-ribose 1-phosphate(2-)  (intracellular)
   Genes: Isop_0275 or Isop_1489

82. Adenosine ribohydrolase, EC 3.2.2.1, 3.2.2.7, 3.2.2.8
   H2O + adenosine <=> adenine + beta-D-ribose  (intracellular)
   Genes: Isop_0275 or Isop_1489

83. guanosine:phosphate alpha-D-ribosyltransferase, EC 2.4.2.1, 2.4.2.15
   guanine + alpha-D-ribose 1-phosphate(2-) <=> guanosine + phosphate  (intracellular)
   Genes: Isop_0275 or Isop_1489 or MetaCyc_GI5T_280_MONOMER or MetaCyc_GI5T_1507_MONOMER

84. ATP phosphohydrolase, EC 3.6.3.6
   H2O + ATP <=> H(+) + ADP + phosphate  (intracellular)
   Genes: MetaCyc_GI5T_1594_MONOMER or MetaCyc_GI5T_2881_MONOMER or MetaCyc_GI5T_419_MONOMER or MetaCyc_GI5T_548_MONOMER or MetaCyc_GI5T_701_MONOMER or MetaCyc_GI5T_938_MONOMER or MetaCyc_GI5T_2385_MONOMER or MetaCyc_GI5T_2427_MONOMER or MetaCyc_GI5T_2568_MONOMER or MetaCyc_GI5T_3599_MONOMER or MetaCyc_GI5T_3622_MONOMER or MetaCyc_GI5T_432_MONOMER or MetaCyc_GI5T_3477_MONOMER

85. (S)-ureidoglycolate urea-lyase (glyoxylate-forming), EC 4.3.2.3
   urea + glyoxylate <=> (-)-ureidoglycolate  (intracellular)
   Genes: MetaCyc_GI5T_181_MONOMER or MetaCyc_GI5T_666_MONOMER